Pathway: Benzoate degradation - Candidatus Profftella armatura (Diaphorina cf. continua)
KEGG pathway parm00362
Organism: Candidatus Profftella armatura (Diaphorina cf. continua) (Prokaryotes > Bacteria > Betaproteobacteria > Profftella)
The steps and any description are KEGG's general ones. This genome's genes are matched to them by orthology.
Only part of this genome's gene assignments is listed here.
Class: Metabolism > Xenobiotics biodegradation and metabolism

## Reactions
* Cyclohexane-1-carboxylate => trans-4-Hydroxycyclohexanecarboxylate. Cyclohexane-1-carboxylate + 2 Reduced ferredoxin + Oxygen + 2 H+ <=> trans-4-Hydroxycyclohexanecarboxylate + 2 Oxidized ferredoxin + H2O (R13327, EC 1.14.15.40). Catalysed by ferredoxin, 2Fe-2S: fdx (PADco_0070).
